A KEGG organism pathway
Organism: Brucella melitensis bv. 3 Ether (Prokaryotes > Bacteria > Alphaproteobacteria > Brucella)
Derived from the reference map by orthology, which does not show that the pathway is active here.

## Genes
- DK62_2105: flagellar hook-basal body complex FliE family protein [K02408]
- fliF (DK62_2303): flagellar M-ring protein FliF [K02409]
- DK62_2304: hypothetical protein [K02409]
- fliI (DK62_2123): flagellar protein export ATPase FliI [K02412; EC 7.4.2.8]
- DK62_2099: flagellar basal body-associated FliL family protein [K02415]
- DK62_2127: flagellar motor switch FliM family protein [K02416]
- fliN (DK62_2130): flagellar motor switch protein FliN [K02417]
- fliP (DK62_2098): flagellar biosynthetic protein FliP [K02419]
- fliQ (DK62_2317): flagellar biosynthetic protein FliQ [K02420]
- fliR (DK62_2321): flagellar biosynthetic protein FliR [K02421]
- DK62_2320: FHIPEP family protein [K02400]
- flhB (DK62_2133): flagellar biosynthetic protein FlhB [K02401]
- flgA (DK62_2103): flagella basal body P-ring formation protein FlgA [K02386]
- flgB (DK62_2107): flagellar basal-body rod protein FlgB [K02387]
- flgC (DK62_2106): flagellar basal-body rod protein FlgC [K02388]
- DK62_2316: hypothetical protein [K02389]
- flgE (DK62_2311): flagellar hook protein flgE [K02390]
- flgF (DK62_2124): flagellar basal-body rod protein FlgF [K02391]
- flgG (DK62_2104): flagellar basal-body rod protein FlgG [K02392]
- DK62_2100: flagellar L-ring family protein [K02393]
- DK62_2102: flagellar P-ring family protein [K02394]
- DK62_2323: rod binding family protein [K02395]
- flgK (DK62_2312): flagellar hook-associated protein FlgK [K02396]
- DK62_2313: hypothetical protein [K02397]
- fliC (DK62_2302): flagellin [K02406]
- motA (DK62_2126): flagellar motor stator protein MotA [K02556]
- DK62_2306: membrane MotB of proton-channel complex MotA/MotB family protein [K02557]
- DK62_2307: putative chemotaxis protein [K10564]
- DK62_2308: flagellar hook-length control FliK family protein [K10565]
- DK62_2757: bacterial extracellular solute-binding s, 3 family protein [K02424]
- rpoD (DK62_2052): RNA polymerase sigma factor RpoD [K03086]
- rpoN (DK62_1252): RNA polymerase sigma-54 factor [K03092]

This pathway is Flagellar assembly - Brucella melitensis bv. 3 Ether.
KEGG pathway bmee02040
Class: Cellular Processes > Cell motility
